Pathway: Porphyrin metabolism - Sulfitobacter sp. LC.270.F.C4
KEGG pathway slcz00860
Organism: Sulfitobacter sp. LC.270.F.C4 (Prokaryotes > Bacteria > Alphaproteobacteria > Sulfitobacter)
The steps and any description are KEGG's general ones. This genome's genes are matched to them by orthology.
Only part of this genome's gene assignments is listed here.
Class: Metabolism > Metabolism of cofactors and vitamins

## Reactions
- Cobalt-sirohydrochlorin => Cobalt-factor III. Cobalt-sirohydrochlorin + S-Adenosyl-L-methionine <=> Cobalt-factor III + S-Adenosyl-L-homocysteine (R05808, EC 2.1.1.151). Catalysed by precorrin-2/cobalt-factor-2 C20-methyltransferase: cobI (R1T45_04920).
- Cobalt-precorrin 4 => Cobalt-precorrin 5A. Cobalt-precorrin 4 + S-Adenosyl-L-methionine <=> Cobalt-precorrin 5A + S-Adenosyl-L-homocysteine (R05810, EC 2.1.1.271). Catalysed by precorrin-4/cobalt-precorrin-4 C11-methyltransferase: cobM (R1T45_04895).
- Cobalt-precorrin 8 <=> Cobyrinate (R05814, EC 5.4.99.60). Catalysed by precorrin-8X/cobalt-precorrin-8 methylmutase: R1T45_04925.
- Precorrin 2 => Precorrin 3A. S-Adenosyl-L-methionine + Precorrin 2 <=> S-Adenosyl-L-homocysteine + Precorrin 3A + H+ (R03948, EC 2.1.1.130). Catalysed by precorrin-2/cobalt-factor-2 C20-methyltransferase: cobI.
- Precorrin 4 => Precorrin 5. S-Adenosyl-L-methionine + Precorrin 4 <=> S-Adenosyl-L-homocysteine + Precorrin 5 (R05181, EC 2.1.1.133). Catalysed by precorrin-4/cobalt-precorrin-4 C11-methyltransferase: cobM.
- Precorrin 8X <=> Hydrogenobyrinate (R05177, EC 5.4.99.61). Catalysed by precorrin-8X/cobalt-precorrin-8 methylmutase: R1T45_04925.
- Hydrogenobyrinate a,c diamide => Cob(II)yrinate a,c diamide. Hydrogenobyrinate a,c diamide + Cobalt ion + ATP + H2O <=> Cob(II)yrinate a,c diamide + Orthophosphate + ADP + H+ (R05227, EC 6.6.1.2). Catalysed by cobaltochelatase CobT: cobT (R1T45_11385).
- L-Glutamate => L-Glutamyl-tRNA(Glu). tRNA(Glu) + L-Glutamate + ATP <=> L-Glutamyl-tRNA(Glu) + Diphosphate + AMP (R05578, EC 6.1.1.17). Catalysed by glutamyl-tRNA synthetase: gltX (R1T45_14605), gltX (R1T45_20725).
- Glycine => 5-Aminolevulinate. Succinyl-CoA + Glycine <=> 5-Aminolevulinate + CoA + CO2 (R00830, EC 2.3.1.37). Catalysed by 5-aminolevulinate synthase: hemA (R1T45_12000).
